One subsystem of PlantCoreMetabolism v1.3.0 (cropsinsilico/ODE_FBA_Photosynthesis2021), a genome-scale metabolic model of an organism or community that the file does not name: 3 reactions and 7 genes.

1. GLUTAMINESYN-RXN:Glutamate--ammonia ligase, EC 6.3.1.2
   0.35 aATP + NH3 + L-Glutamate + 0.65 ATP -> 0.7 Pi + 0.5 aADP + 0.55 H+ + 0.5 ADP + L-Glutamine + 0.3 aPi  (cytoplasm)
   Genes: Glyma.14G213200 or Glyma.14G213300 or Glyma.02G244000 or Glyma.02G243900

2. GLUTAMINESYN-RXN:Glutamate--ammonia ligase, EC 6.3.1.2
   NH3 + 0.9 ATP + 0.1 aATP + L-Glutamate -> 0.8 ADP + 0.2 aADP + 0.9 H+ + L-Glutamine + Pi  (mitochondrion)
   Genes: Glyma.14G213200

3. GLUTAMINESYN-RXN:Glutamate--ammonia ligase, EC 6.3.1.2
   0.9 ATP + NH3 + 0.1 aATP + L-Glutamate -> 0.9 H+ + 0.2 aADP + 0.8 ADP + Pi + L-Glutamine  (plastid)
   Genes: Glyma.14G213200 or Glyma.12G109200 or Glyma.15G102000 or Glyma.02G127500

Subsystem: glutaminebiosynthesis